One subsystem of AGORA2 Dolosigranulum pigrum KPL1931 CDC4294 98, a genome-scale metabolic model of Dolosigranulum pigrum KPL1931 CDC4294 98, version 2.01: 106 reactions and 12 genes.

- 14-methyl-hexa-decanoyl-ACP + CoA <-> acyl carrier protein + fa12coa,Anteiso-C17:0 CoA Anteisoheptadecanoyl-CoA in the cytosol. 14-methyl-hexa-decanoyl-ACP[acyl-carrier-protein] transferase (EC 2.3.1.180), encoded by B8A44_RS01780. MetaNetX MNXR53361.
- 2-methylbutanoyl-CoA(4-) + acyl carrier protein <-> 2-methylbutanoyl-ACP,2-methylbutyryl-ACP + CoA in the cytosol. 2-methylbutanoyl-CoA[acyl-carrier-protein] transferase (EC 2.3.1.180), encoded by B8A44_RS01780. MetaNetX MNXR53357.
- 12-methyl-tetra-decanoyl-ACP + CoA <-> acyl carrier protein + fa4coa,Anteiso-C15:0 CoA Anteisopentadecanoyl-CoA in the cytosol. 12-methyl-tetra-decanoyl-ACP[acyl-carrier-protein] transferase (EC 2.3.1.180), encoded by B8A44_RS01780. MetaNetX MNXR53360.
- acyl carrier protein + isobutyryl-CoA(4-) <-> 2-methylpropionyl-ACP,isobutyryl-ACP + CoA in the cytosol. 2-methylpropionyl-CoA[acyl-carrier-protein] transferase (EC 2.3.1.180), encoded by B8A44_RS01780. MetaNetX MNXR53359.
- 14-methyl-pentadecanoyl-ACP + CoA <-> acyl carrier protein + fa6coa,Iso-C16:0 CoA Isohexadecanoyl-CoA in the cytosol. 14-methyl-pentadecanoyl-ACP[acyl-carrier-protein] transferase (EC 2.3.1.180), encoded by B8A44_RS01780. MetaNetX MNXR53365.
- 15-methyl-hexa-decanoyl-ACP + CoA <-> acyl carrier protein + fa11coa, Iso-C17:0 CoA Isoheptadecanoyl-CoA in the cytosol. 15-methyl-hexa-decanoyl-ACP[acyl-carrier-protein] transferase (EC 2.3.1.180), encoded by B8A44_RS01780. MetaNetX MNXR53363.
- 13-methyl-tetra-decanoyl-ACP + CoA <-> acyl carrier protein + fa3coa,Iso-C15:0 CoA Isopentadecanoyl-CoA in the cytosol. 13-methyl-tetra-decanoyl-ACP[acyl-carrier-protein] transferase (EC 2.3.1.180), encoded by B8A44_RS01780. MetaNetX MNXR53362.
- 12-methyl-tridecanoyl-ACP + CoA <-> acyl carrier protein + fa1coa,Iso-C14:0 CoA Isotetradecanoyl-CoA in the cytosol. 12-methyl-tridecanoyl-ACP[acyl-carrier-protein] transferase (EC 2.3.1.180), encoded by B8A44_RS01780. MetaNetX MNXR53364.
- acyl carrier protein + Isovaleryl-CoA <-> 3-methylbutanoyl-ACP,isovaleryl-ACP + CoA in the cytosol. 3-methylbutanoyl-CoA[acyl-carrier-protein] transferase (EC 2.3.1.180), encoded by B8A44_RS01780. MetaNetX MNXR53358.
- CoA + Palmitoyl-ACP (n-C16:0ACP) <-> acyl carrier protein + Palmitoyl-CoA (n-C16:0CoA) in the cytosol. hexadecanoyl-ACP[acyl-carrier-protein] transferase (EC 2.3.1.180), encoded by B8A44_RS01780. MetaNetX MNXR78083.
- CoA + Octadecanoyl-ACP (n-C18:0ACP) <-> acyl carrier protein + Stearoyl-CoA (n-C18:0CoA) in the cytosol. stearyl-ACP[acyl-carrier-protein] transferase (EC 2.3.1.180), encoded by B8A44_RS01780. MetaNetX MNXR53368.
- CoA + Myristoyl-ACP (n-C14:0ACP) <-> acyl carrier protein + Tetradecanoyl-CoA (n-C14:0CoA) in the cytosol. tetradecanoyl-ACP[acyl-carrier-protein] transferase (EC 2.3.1.180), encoded by B8A44_RS01780. MetaNetX MNXR53366.
- 1-tetradecanoyl-sn-glycerol 3-phosphate + Tetradecanoyl-CoA (n-C14:0CoA) -> CoA + 1,2-ditetradecanoyl-sn-glycerol 3-phosphate in the cytosol. myristoyl-1-acylglycerol-3-phosphate O-acyltransferase (EC 2.3.1.51), encoded by B8A44_RS05275. MetaNetX MNXR94333.
- CTP + H+ + 1,2-ditetradecanoyl-sn-glycerol 3-phosphate -> CDP-1,2-ditetradecanoylglycerol + Diphosphate in the cytosol. CDP-diacylglycerol synthetase (n-C14:0) (EC 2.7.7.41), encoded by B8A44_RS06190. MetaNetX MNXR82152.
- CDP-1,2-ditetradecanoylglycerol + Glycerol 3-phosphate -> CMP + H+ + Phosphatidylglycerophosphate (ditetradecanoyl, n-C14:0) in the cytosol. Phosphatidylglycerol synthase (n-C14:0) (EC 2.7.8.5), encoded by B8A44_RS03005. MetaNetX MNXR69693.
- 1-octadecanoyl-sn-glycerol 3-phosphate + Stearoyl-CoA (n-C18:0CoA) -> CoA + 1,2-dioctadecanoyl-sn-glycerol 3-phosphate in the cytosol. stearoyl-1-acylglycerol-3-phosphate O-acyltransferase (EC 2.3.1.51), encoded by B8A44_RS05275. MetaNetX MNXR94334.
- CTP + H+ + 1,2-dioctadecanoyl-sn-glycerol 3-phosphate -> CDP-1,2-dioctadecanoylglycerol + Diphosphate in the cytosol. CDP-diacylglycerol synthetase (n-C18:0) (EC 2.7.7.41), encoded by B8A44_RS06190. MetaNetX MNXR82154.
- CDP-1,2-dioctadecanoylglycerol + Glycerol 3-phosphate -> CMP + H+ + Phosphatidylglycerophosphate (dioctadecanoyl, n-C18:0) in the cytosol. Phosphatidylglycerol synthase (n-C18:0) (EC 2.7.8.5), encoded by B8A44_RS03005. MetaNetX MNXR69698.
- H2O + Phosphatidylglycerophosphate (dioctadecanoyl, n-C18:0) -> Phosphatidylglycerol (dioctadecanoyl, n-C18:0) + phosphate in the cytosol. phosphatidylglycerol phosphate phosphatase (n-C18:0) (EC 3.1.3.27), no gene assigned. MetaNetX MNXR69686.
- 2 Phosphatidylglycerol (dioctadecanoyl, n-C18:0) <-> cardiolipin (tetraoctadecanoyl, n-C18:0) + Glycerol in the cytosol. stearoyl-cardiolipin synthase (EC 2.7.8.-), encoded by B8A44_RS06730. MetaNetX MNXR80555.
- 2 Phosphatidylglycerol (ditetradecanoyl, n-C14:0) <-> cardiolipin (tetratetradecanoyl, n-C14:0) + Glycerol in the cytosol. myristoyl-cardiolipin synthase (EC 2.7.8.-), encoded by B8A44_RS06730. MetaNetX MNXR94338.
- 2 Phosphatidylglycerol (dihexadecanoyl, n-C16:0) <-> cardiolipin (tetrahexadecanoyl, n-C16:0) + Glycerol in the cytosol. palmitoyl-cardiolipin synthase (EC 2.7.8.-), encoded by B8A44_RS06730. MetaNetX MNXR80553.
- 2 Phosphatidylglycerol (12-methyl-tetradecanoyl, anteiso-C15) <-> cardiolipin (12-methyl-tetradecanoyl, anteiso-C15) + Glycerol in the cytosol. anteisopentadecanoyl-cardiolipin synthase (EC 2.7.8.-), encoded by B8A44_RS06730. MetaNetX MNXR80560.
- 2 Phosphatidylglycerol (14-methyl-hexadecanoyl, anteiso-C17) <-> cardiolipin (14-methyl-hexadecanoyl, anteiso-C17) + Glycerol in the cytosol. anteisoheptadecanoyl-cardiolipin synthase (EC 2.7.8.-), encoded by B8A44_RS06730. MetaNetX MNXR80557.
- 2 Phosphatidylglycerol (12-methyltridecanoyl, iso-C14) <-> cardiolipin (12-methyl-tridecanoyl, iso-C14) + Glycerol in the cytosol. isotetradecanoyl-cardiolipin synthase (EC 2.7.8.-), encoded by B8A44_RS06730. MetaNetX MNXR80558.
- 2 Phosphatidylglycerol (13-methyltetradecanoyl, iso-C15) <-> cardiolipin (13-methyl-tetradecanoyl, iso-C15) + Glycerol in the cytosol. isopentadecanoyl-cardiolipin synthase (EC 2.7.8.-), encoded by B8A44_RS06730. MetaNetX MNXR80559.
- 2 Phosphatidylglycerol (14-methylpentadecanoyl, iso-C16) <-> cardiolipin (14-methyl-pentadecanoyl, iso-C16) + Glycerol in the cytosol. isohexadecanoyl-cardiolipin synthase (EC 2.7.8.-), encoded by B8A44_RS06730. MetaNetX MNXR80561.
- 2 Phosphatidylglycerol (15-methyl-hexadecanoyl, iso-C17) <-> cardiolipin (15-methyl-hexadecanoyl, iso-C17) + Glycerol in the cytosol. isoheptadecanoyl-cardiolipin synthase (EC 2.7.8.-), encoded by B8A44_RS06730. MetaNetX MNXR80556.
- ATP + Glycerol -> ADP + Glycerol 3-phosphate + H+ in the cytosol. Glycerol Kinase (EC 2.7.1.30), encoded by B8A44_RS03495. Rhea 21647; KEGG R00847; MetaNetX MNXR100348.
- Dodecanoyl-ACP (n-C12:0ACP) + Glycerol 3-phosphate -> 1-acyl-sn-glycerol 3-phosphate(2-) + acyl carrier protein in the cytosol. glycerol-3-phosphate acyltransferase (C12:0) (EC 2.3.1.15), encoded by B8A44_RS02750 and B8A44_RS05780. MetaNetX MNXR55513.
- 1-acyl-sn-glycerol 3-phosphate(2-) + Dodecanoyl-ACP (n-C12:0ACP) -> acyl carrier protein + 1,2-didodecanoyl-sn-glycerol 3-phosphate in the cytosol. 1-tetradecanoyl-sn-glycerol 3-phosphate O-acyltransferase (n-C12:0) (EC 2.3.1.51), encoded by B8A44_RS05275. MetaNetX MNXR68311.
- CTP + H+ + 1,2-didodecanoyl-sn-glycerol 3-phosphate -> CDP-1,2-didodecanoylglycerol + Diphosphate in the cytosol. CDP-diacylglycerol synthetase (n-C12:0) (EC 2.7.7.41), encoded by B8A44_RS06190. MetaNetX MNXR68647.
- CDP-1,2-didodecanoylglycerol + Glycerol 3-phosphate -> CMP + H+ + Phosphatidylglycerophosphate (didodecanoyl, n-C12:0) in the cytosol. Phosphatidylglycerol synthase (n-C12:0) (EC 2.7.8.5), encoded by B8A44_RS03005. MetaNetX MNXR69692.
- Glycerol 3-phosphate + Myristoyl-ACP (n-C14:0ACP) -> 1-tetradecanoyl-sn-glycerol 3-phosphate + acyl carrier protein in the cytosol. glycerol-3-phosphate acyltransferase (C14:0) (EC 2.3.1.15), encoded by B8A44_RS05780 and B8A44_RS02750. MetaNetX MNXR69065.
- 1-tetradecanoyl-sn-glycerol 3-phosphate + Myristoyl-ACP (n-C14:0ACP) -> acyl carrier protein + 1,2-ditetradecanoyl-sn-glycerol 3-phosphate in the cytosol. 1-tetradecanoyl-sn-glycerol 3-phosphate O-acyltransferase (n-C14:0) (EC 2.3.1.51), encoded by B8A44_RS05275. MetaNetX MNXR81582.
- Glycerol 3-phosphate + cis-tetradec-7-enoyl-[acyl-carrier protein] (n-C14:1) -> 1-tetradec-7-enoyl-sn-glycerol 3-phosphate + acyl carrier protein in the cytosol. glycerol-3-phosphate acyltransferase (C14:1) (EC 2.3.1.15), encoded by B8A44_RS05780 and B8A44_RS02750. MetaNetX MNXR69066.
- 1-tetradec-7-enoyl-sn-glycerol 3-phosphate + cis-tetradec-7-enoyl-[acyl-carrier protein] (n-C14:1) -> acyl carrier protein + 1,2-ditetradec-7-enoyl-sn-glycerol 3-phosphate in the cytosol. 1-tetradec-7-enoyl-sn-glycerol 3-phosphate O-acyltransferase (n-C14:1) (EC 2.3.1.51), encoded by B8A44_RS05275. MetaNetX MNXR68313.
- CTP + H+ + 1,2-ditetradec-7-enoyl-sn-glycerol 3-phosphate -> CDP-1,2-ditetradec-7-enoylglycerol + Diphosphate in the cytosol. CDP-diacylglycerol synthetase (n-C14:1) (EC 2.7.7.41), encoded by B8A44_RS06190. MetaNetX MNXR68649.
- CDP-1,2-ditetradec-7-enoylglycerol + Glycerol 3-phosphate -> CMP + H+ + Phosphatidylglycerophosphate (ditetradec-7-enoyl, n-C14:1) in the cytosol. Phosphatidylglycerol synthase (n-C14:1) (EC 2.7.8.5), encoded by B8A44_RS03005. MetaNetX MNXR69694.
- Glycerol 3-phosphate + Palmitoyl-ACP (n-C16:0ACP) -> 1-hexadecanoyl-sn-glycerol 3-phosphate + acyl carrier protein in the cytosol. glycerol-3-phosphate acyltransferase (C16:0) (EC 2.3.1.15), encoded by B8A44_RS05780 and B8A44_RS02750. MetaNetX MNXR69067.
- 1-hexadecanoyl-sn-glycerol 3-phosphate + Palmitoyl-CoA (n-C16:0CoA) -> CoA + 1,2-dihexadecanoyl-sn-glycerol 3-phosphate in the cytosol. palmitoyl-1-acylglycerol-3-phosphate O-acyltransferase (EC 2.3.1.51), encoded by B8A44_RS05275. MetaNetX MNXR94332.
- CTP + H+ + 1,2-dihexadecanoyl-sn-glycerol 3-phosphate -> CDP-1,2-dihexadecanoylglycerol + Diphosphate in the cytosol. CDP-diacylglycerol synthetase (n-C16:0) (EC 2.7.7.41), encoded by B8A44_RS06190. MetaNetX MNXR82153.
- CDP-1,2-dihexadecanoylglycerol + Glycerol 3-phosphate -> CMP + H+ + Phosphatidylglycerophosphate (dihexadecanoyl, n-C16:0) in the cytosol. Phosphatidylglycerol synthase (n-C16:0) (EC 2.7.8.5), encoded by B8A44_RS03005. MetaNetX MNXR69695.
- 1-hexadecanoyl-sn-glycerol 3-phosphate + Palmitoyl-ACP (n-C16:0ACP) -> acyl carrier protein + 1,2-dihexadecanoyl-sn-glycerol 3-phosphate in the cytosol. 1-hexadecanoyl-sn-glycerol 3-phosphate O-acyltransferase (n-C16:0) (EC 2.3.1.51), encoded by B8A44_RS05275. MetaNetX MNXR81583.
- Glycerol 3-phosphate + cis-hexadec-9-enoyl-[acyl-carrier protein] (n-C16:1) -> 1-hexadec-9-enoyl-sn-glycerol 3-phosphate + acyl carrier protein in the cytosol. glycerol-3-phosphate acyltransferase (C16:1) (EC 2.3.1.15), encoded by B8A44_RS02750 and B8A44_RS05780. MetaNetX MNXR82925.
- 1-hexadec-9-enoyl-sn-glycerol 3-phosphate + cis-hexadec-9-enoyl-[acyl-carrier protein] (n-C16:1) -> acyl carrier protein + 1,2-dihexadec-9-enoyl-sn-glycerol 3-phosphate in the cytosol. 1-hexadec-7-enoyl-sn-glycerol 3-phosphate O-acyltransferase (n-C16:1) (EC 2.3.1.51), encoded by B8A44_RS05275. MetaNetX MNXR81585.
- CTP + H+ + 1,2-dihexadec-9-enoyl-sn-glycerol 3-phosphate -> CDP-1,2-dihexadec-9-enoylglycerol + Diphosphate in the cytosol. CDP-diacylglycerol synthetase (n-C16:1) (EC 2.7.7.41), encoded by B8A44_RS06190. MetaNetX MNXR68652.
- CDP-1,2-dihexadec-9-enoylglycerol + Glycerol 3-phosphate -> CMP + H+ + Phosphatidylglycerophosphate (dihexadec-9-enoyl, n-C16:1) in the cytosol. Phosphatidylglycerol synthase (n-C16:1) (EC 2.7.8.5), encoded by B8A44_RS03005. MetaNetX MNXR69697.
- Glycerol 3-phosphate + Octadecanoyl-ACP (n-C18:0ACP) -> 1-octadecanoyl-sn-glycerol 3-phosphate + acyl carrier protein in the cytosol. glycerol-3-phosphate acyltransferase (C18:0) (EC 2.3.1.15), encoded by B8A44_RS05780 and B8A44_RS02750. MetaNetX MNXR82926.
- 1-octadecanoyl-sn-glycerol 3-phosphate + Octadecanoyl-ACP (n-C18:0ACP) -> acyl carrier protein + 1,2-dioctadecanoyl-sn-glycerol 3-phosphate in the cytosol. 1-octadecanoyl-sn-glycerol 3-phosphate O-acyltransferase (n-C18:0) (EC 2.3.1.51), encoded by B8A44_RS05275. MetaNetX MNXR81586.
- Glycerol 3-phosphate + cis-octadec-11-enoyl-[acyl-carrier protein] (n-C18:1) -> 1-octadec-11-enoyl-sn-glycerol 3-phosphate + acyl carrier protein in the cytosol. glycerol-3-phosphate acyltransferase (C18:1) (EC 2.3.1.15), encoded by B8A44_RS02750 and B8A44_RS05780. MetaNetX MNXR82928.
- 1-octadec-11-enoyl-sn-glycerol 3-phosphate + cis-octadec-11-enoyl-[acyl-carrier protein] (n-C18:1) -> acyl carrier protein + 1,2-dioctadec-11-enoyl-sn-glycerol 3-phosphate in the cytosol. 1-octadec-7-enoyl-sn-glycerol 3-phosphate O-acyltransferase (n-C18:1) (EC 2.3.1.51), encoded by B8A44_RS05275. MetaNetX MNXR81588.
- CTP + H+ + 1,2-dioctadec-11-enoyl-sn-glycerol 3-phosphate -> CDP-1,2-dioctadec-11-enoylglycerol + Diphosphate in the cytosol. CDP-diacylglycerol synthetase (n-C18:1) (EC 2.7.7.41), encoded by B8A44_RS06190. MetaNetX MNXR68654.
- CDP-1,2-dioctadec-11-enoylglycerol + Glycerol 3-phosphate -> CMP + H+ + Phosphatidylglycerophosphate (dioctadec-11-enoyl, n-C18:1) in the cytosol. Phosphatidylglycerol synthase (n-C18:1) (EC 2.7.8.5), encoded by B8A44_RS03005. MetaNetX MNXR69699.
- fa4coa,Anteiso-C15:0 CoA Anteisopentadecanoyl-CoA + Glycerol 3-phosphate + H+ -> 1-anteisopentadecanoyl-sn-glycerol 3-phosphate (12-methyl-tetradecanoyl, anteiso-C15) + CoA in the cytosol. anteisopentadecanoyl-glycerol-3-phosphate O-acyltransferase (EC 2.3.1.15), encoded by B8A44_RS02750 and B8A44_RS05780. MetaNetX MNXR28666.
- 1-anteisopentadecanoyl-sn-glycerol 3-phosphate (12-methyl-tetradecanoyl, anteiso-C15) + fa4coa,Anteiso-C15:0 CoA Anteisopentadecanoyl-CoA -> CoA + H+ + 1,2-dianteisopentadecanoyl-sn-glycerol 3-phosphate (12-methyl-tetradecanoyl, anteiso-C15) in the cytosol. anteisopentadecanoyl-1-acylglycerol-3-phosphate O-acyltransferase (EC 2.3.1.51), encoded by B8A44_RS05275. MetaNetX MNXR28675.
- CTP + H+ + 1,2-dianteisopentadecanoyl-sn-glycerol 3-phosphate (12-methyl-tetradecanoyl, anteiso-C15) -> CDP-1,2-dianteisopentadecanoylglycerol (12-methyl-tetradecanoyl, anteiso-C15) + Diphosphate in the cytosol. anteisopentadecanoyl-phosphatidate cytidylyltransferase (EC 2.7.7.41), encoded by B8A44_RS06190. MetaNetX MNXR80505.
- CDP-1,2-dianteisopentadecanoylglycerol (12-methyl-tetradecanoyl, anteiso-C15) + Glycerol 3-phosphate -> CMP + H+ + Phosphatidylglycerophosphate (12-methyl-tetradecanoyl, anteiso-C15) in the cytosol. anteisopentadecanoyl-CDPdiacylglycerolsn-glycerol-3-phosphate 3-phosphatidyltransferase (EC 2.7.8.5), encoded by B8A44_RS03005. MetaNetX MNXR28720.
- fa12coa,Anteiso-C17:0 CoA Anteisoheptadecanoyl-CoA + Glycerol 3-phosphate -> 1-anteisoheptadecanoyl-sn-glycerol 3-phosphate (14-methyl-hexadecanoyl, anteiso-C17) + CoA in the cytosol. anteisoheptadecanoyl-glycerol-3-phosphate O-acyltransferase (EC 2.3.1.15), encoded by B8A44_RS02750 and B8A44_RS05780. MetaNetX MNXR28663.
- 1-anteisoheptadecanoyl-sn-glycerol 3-phosphate (14-methyl-hexadecanoyl, anteiso-C17) + fa12coa,Anteiso-C17:0 CoA Anteisoheptadecanoyl-CoA -> CoA + 1,2-dianteisoheptadecanoyl-sn-glycerol 3-phosphate (14-methyl-hexadecanoyl, anteiso-C17) in the cytosol. anteisoheptadecanoyl-1-acylglycerol-3-phosphate O-acyltransferase (EC 2.3.1.51), encoded by B8A44_RS05275. MetaNetX MNXR28671.
- CTP + H+ + 1,2-dianteisoheptadecanoyl-sn-glycerol 3-phosphate (14-methyl-hexadecanoyl, anteiso-C17) -> CDP-1,2-dianteisoheptadecanoylglycerol (14-methyl-hexadecanoyl, anteiso-C17) + Diphosphate in the cytosol. anteisoheptadecanoyl-phosphatidate cytidylyltransferase (EC 2.7.7.41), encoded by B8A44_RS06190. MetaNetX MNXR80502.
- CDP-1,2-dianteisoheptadecanoylglycerol (14-methyl-hexadecanoyl, anteiso-C17) + Glycerol 3-phosphate -> CMP + H+ + Phosphatidylglycerophosphate (14-methyl-hexadecanoyl, anteiso-C17) in the cytosol. anteisoheptadecanoyl-CDPdiacylglycerolsn-glycerol-3-phosphate 3-phosphatidyltransferase (EC 2.7.8.5), encoded by B8A44_RS03005. MetaNetX MNXR28717.
- H2O + Phosphatidylglycerophosphate (14-methyl-hexadecanoyl, anteiso-C17) -> Phosphatidylglycerol (14-methyl-hexadecanoyl, anteiso-C17) + phosphate in the cytosol. anteisoheptadecanoyl-Phosphatidylglycerophosphate phosphohydrolase (EC 3.1.3.27), no gene assigned. MetaNetX MNXR28723.
- CDP-1,2-dianteisoheptadecanoylglycerol (14-methyl-hexadecanoyl, anteiso-C17) + L-serine -> CMP + H+ + Phosphatidylserine (14-methyl-hexadecanoyl, anteiso-C17) in the cytosol. anteisoheptadecanoyl-CDPdiacylglycerol-serine O-phosphatidyltransferase (EC 2.7.8.8), no gene assigned. MetaNetX MNXR28684.
- H+ + Phosphatidylserine (14-methyl-hexadecanoyl, anteiso-C17) -> CO2 + Phosphatidylethanolamine (14-methyl-hexadecanoyl, anteiso-C17) in the cytosol. anteisoheptadecanoyl-phosphatidylserine decarboxylase (EC 4.1.1.65), no gene assigned. MetaNetX MNXR28690.
- Glycerol 3-phosphate + H+ + fa1coa,Iso-C14:0 CoA Isotetradecanoyl-CoA -> 1-isotetradecanoyl-sn-glycerol 3-phosphate (12-methyl-tridecanoyl, iso-C14) + CoA in the cytosol. isotetradecanoyl-glycerol-3-phosphate O-acyltransferase (EC 2.3.1.15), encoded by B8A44_RS05780 and B8A44_RS02750. MetaNetX MNXR28664.
- 1-isotetradecanoyl-sn-glycerol 3-phosphate (12-methyl-tridecanoyl, iso-C14) + fa1coa,Iso-C14:0 CoA Isotetradecanoyl-CoA -> CoA + H+ + 1,2-diisotetradecanoyl-sn-glycerol 3-phosphate (12-methyl-tridecanoyl, iso-C14) in the cytosol. isotetradecanoyl-1-acylglycerol-3-phosphate O-acyltransferase (EC 2.3.1.51), encoded by B8A44_RS05275. MetaNetX MNXR28673.
- CTP + H+ + 1,2-diisotetradecanoyl-sn-glycerol 3-phosphate (12-methyl-tridecanoyl, iso-C14) -> CDP-1,2-diisotetradecanoylglycerol (12-methyl-tridecanoyl, iso-C14) + Diphosphate in the cytosol. isotetradecanoyl-phosphatidate cytidylyltransferase (EC 2.7.7.41), encoded by B8A44_RS06190. MetaNetX MNXR80503.
- CDP-1,2-diisotetradecanoylglycerol (12-methyl-tridecanoyl, iso-C14) + Glycerol 3-phosphate -> CMP + H+ + Phosphatidylglycerophosphate (12-methyltridecanoyl, iso-C14) in the cytosol. isotetradecanoyl-CDPdiacylglycerolsn-glycerol-3-phosphate 3-phosphatidyltransferase (EC 2.7.8.5), encoded by B8A44_RS03005. MetaNetX MNXR28718.
- Glycerol 3-phosphate + H+ + fa3coa,Iso-C15:0 CoA Isopentadecanoyl-CoA -> 1-isopentadecanoyl-sn-glycerol 3-phosphate (13-methyl-tetradecanoyl, iso-C15) + CoA in the cytosol. isopentadecanoyl-glycerol-3-phosphate O-acyltransferase (EC 2.3.1.15), encoded by B8A44_RS05780 and B8A44_RS02750. MetaNetX MNXR28665.
- 1-isopentadecanoyl-sn-glycerol 3-phosphate (13-methyl-tetradecanoyl, iso-C15) + fa3coa,Iso-C15:0 CoA Isopentadecanoyl-CoA -> CoA + H+ + 1,2-diisopentadecanoyl-sn-glycerol 3-phosphate (13-methyl-tetradecanoyl, iso-C15) in the cytosol. isopentadecanoyl-1-acylglycerol-3-phosphate O-acyltransferase (EC 2.3.1.51), encoded by B8A44_RS05275. MetaNetX MNXR28674.
- CTP + H+ + 1,2-diisopentadecanoyl-sn-glycerol 3-phosphate (13-methyl-tetradecanoyl, iso-C15) -> CDP-1,2-diisopentadecanoylglycerol (13-methyl-tetradecanoyl, iso-C15) + Diphosphate in the cytosol. isopentadecanoyl-phosphatidate cytidylyltransferase (EC 2.7.7.41), encoded by B8A44_RS06190. MetaNetX MNXR80504.
- CDP-1,2-diisopentadecanoylglycerol (13-methyl-tetradecanoyl, iso-C15) + Glycerol 3-phosphate -> CMP + H+ + Phosphatidylglycerophosphate (13-methyltetradecanoyl, iso-C15) in the cytosol. isopentadecanoyl-CDPdiacylglycerolsn-glycerol-3-phosphate 3-phosphatidyltransferase (EC 2.7.8.5), encoded by B8A44_RS03005. MetaNetX MNXR28719.
- Glycerol 3-phosphate + H+ + fa6coa,Iso-C16:0 CoA Isohexadecanoyl-CoA -> 1-isohexadecanoyl-sn-glycerol 3-phosphate (14-methyl-pentadecanoyl, iso-C16) + CoA in the cytosol. isohexadecanoyl-glycerol-3-phosphate O-acyltransferase (EC 2.3.1.15), encoded by B8A44_RS05780 and B8A44_RS02750. MetaNetX MNXR28667.
- 1-isohexadecanoyl-sn-glycerol 3-phosphate (14-methyl-pentadecanoyl, iso-C16) + fa6coa,Iso-C16:0 CoA Isohexadecanoyl-CoA -> CoA + H+ + 1,2-diisohexadecanoyl-sn-glycerol 3-phosphate (14-methyl-pentadecanoyl, iso-C16) in the cytosol. isohexadecanoyl-1-acylglycerol-3-phosphate O-acyltransferase (EC 2.3.1.51), encoded by B8A44_RS05275. MetaNetX MNXR28676.
- CTP + H+ + 1,2-diisohexadecanoyl-sn-glycerol 3-phosphate (14-methyl-pentadecanoyl, iso-C16) -> CDP-1,2-diisohexadecanoylglycerol (14-methyl-pentadecanoyl, iso-C16) + Diphosphate in the cytosol. isohexadecanoyl-phosphatidate cytidylyltransferase (EC 2.7.7.41), encoded by B8A44_RS06190. MetaNetX MNXR80506.
- CDP-1,2-diisohexadecanoylglycerol (14-methyl-pentadecanoyl, iso-C16) + Glycerol 3-phosphate -> CMP + H+ + Phosphatidylglycerophosphate (14-methylpentadecanoyl, iso-C16) in the cytosol. isohexadecanoyl-CDPdiacylglycerolsn-glycerol-3-phosphate 3-phosphatidyltransferase (EC 2.7.8.5), encoded by B8A44_RS03005. MetaNetX MNXR28721.
- Glycerol 3-phosphate + fa11coa, Iso-C17:0 CoA Isoheptadecanoyl-CoA -> 1-isoheptadecanoyl-sn-glycerol 3-phosphate (15-methyl-hexadecanoyl, iso-C17) + CoA in the cytosol. isoheptadecanoyl-glycerol-3-phosphate O-acyltransferase (EC 2.3.1.15), encoded by B8A44_RS02750 and B8A44_RS05780. MetaNetX MNXR28662.
- 1-isoheptadecanoyl-sn-glycerol 3-phosphate (15-methyl-hexadecanoyl, iso-C17) + fa11coa, Iso-C17:0 CoA Isoheptadecanoyl-CoA -> CoA + 1,2-diisoheptadecanoyl-sn-glycerol 3-phosphate (15-methyl-hexadecanoyl, iso-C17) in the cytosol. isoheptadecanoyl-1-acylglycerol-3-phosphate O-acyltransferase (EC 2.3.1.51), encoded by B8A44_RS05275. MetaNetX MNXR28672.
- CTP + H+ + 1,2-diisoheptadecanoyl-sn-glycerol 3-phosphate (15-methyl-hexadecanoyl, iso-C17) -> CDP-1,2-diisoheptadecanoylglycerol (15-methyl-hexadecanoyl, iso-C17) + Diphosphate in the cytosol. isoheptadecanoyl-phosphatidate cytidylyltransferase (EC 2.7.7.41), encoded by B8A44_RS06190. MetaNetX MNXR80501.
- CDP-1,2-diisoheptadecanoylglycerol (15-methyl-hexadecanoyl, iso-C17) + Glycerol 3-phosphate -> CMP + H+ + Phosphatidylglycerophosphate (15-methyl-hexadecanoyl, iso-C17) in the cytosol. isoheptadecanoyl-CDPdiacylglycerolsn-glycerol-3-phosphate 3-phosphatidyltransferase (EC 2.7.8.5), encoded by B8A44_RS03005. MetaNetX MNXR28716.
- H2O + Phosphatidylglycerophosphate (15-methyl-hexadecanoyl, iso-C17) -> Phosphatidylglycerol (15-methyl-hexadecanoyl, iso-C17) + phosphate in the cytosol. isoheptadecanoyl-Phosphatidylglycerophosphate phosphohydrolase (EC 3.1.3.27), no gene assigned. MetaNetX MNXR28722.
- CDP-1,2-diisoheptadecanoylglycerol (15-methyl-hexadecanoyl, iso-C17) + L-serine -> CMP + H+ + Phosphatidylserine (15-methyl-hexadecanoyl, iso-C17) in the cytosol. isoheptadecanoyl-CDPdiacylglycerol-serine O-phosphatidyltransferase (EC 2.7.8.8), no gene assigned. MetaNetX MNXR28683.
- H+ + Phosphatidylserine (15-methyl-hexadecanoyl, iso-C17) -> CO2 + Phosphatidylethanolamine (15-methyl-hexadecanoyl, iso-C17) in the cytosol. isoheptadecanoyl-phosphatidylserine decarboxylase (EC 4.1.1.65), no gene assigned. MetaNetX MNXR28689.
- CTP + Glycerol 3-phosphate + H+ -> CDPglycerol + Diphosphate in the cytosol. glycerol-3-phosphate cytidylyltransferase (EC 2.7.7.39), no gene assigned. MetaNetX MNXR99874.
- Glycerol 3-phosphate + NAD+ <-> Dihydroxyacetone phosphate + H+ + NADH in the cytosol. Glycerol-3-Phosphate Dehydrogenase (NAD) (EC 1.1.1.94), encoded by B8A44_RS09220. MetaNetX MNXR2438.
- Glycerol 3-phosphate + NADP+ -> Dihydroxyacetone phosphate + H+ + NADPH in the cytosol. glycerol-3-phosphate dehydrogenase (NADP) (EC 1.1.1.94), encoded by B8A44_RS09220. Rhea 11099; KEGG R00844; MetaNetX MNXR99877.
- Glycerol 3-phosphate + O2 -> Dihydroxyacetone phosphate + Hydrogen peroxide in the cytosol. glycerol 3 phosphate oxidase (EC 1.1.3.21), encoded by B8A44_RS03500. MetaNetX MNXR14674.
- CDP-1,2-dioctadecanoylglycerol + L-serine -> CMP + H+ + phosphatidylserine (dioctadecanoyl, n-C18:0) in the cytosol. Phosphatidylserine syntase (n-C18:0) (EC 2.7.8.8), no gene assigned. MetaNetX MNXR69817.
- H+ + phosphatidylserine (dioctadecanoyl, n-C18:0) -> CO2 + phosphatidylethanolamine (dioctadecanoyl, n-C18:0) in the cytosol. Phosphatidylserine decarboxylase (n-C18:0) (EC 4.1.1.65), no gene assigned. MetaNetX MNXR69806.
- 1,2-Diacyl-sn-glycerol (didodecanoyl, n-C12:0) + ATP -> ADP + H+ + 1,2-didodecanoyl-sn-glycerol 3-phosphate in the cytosol. diacylglycerol kinase (n-C12:0) (EC 2.7.1.107), encoded by B8A44_RS06450. MetaNetX MNXR94179.
- 1,2-Diacyl-sn-glycerol (ditetradecanoyl, n-C14:0) + ATP -> ADP + H+ + 1,2-ditetradecanoyl-sn-glycerol 3-phosphate in the cytosol. diacylglycerol kinase (n-C14:0) (EC 2.7.1.107), encoded by B8A44_RS06450. MetaNetX MNXR94180.
- 1,2-Diacyl-sn-glycerol (ditetradec-7-enoyl, n-C14:1) + ATP -> ADP + H+ + 1,2-ditetradec-7-enoyl-sn-glycerol 3-phosphate in the cytosol. diacylglycerol kinase (n-C14:1) (EC 2.7.1.107), encoded by B8A44_RS06450. MetaNetX MNXR94181.
- 1,2-Diacyl-sn-glycerol (dihexadecanoyl, n-C16:0) + ATP -> ADP + H+ + 1,2-dihexadecanoyl-sn-glycerol 3-phosphate in the cytosol. diacylglycerol kinase (n-C16:0) (EC 2.7.1.107), encoded by B8A44_RS06450. MetaNetX MNXR82117.
- 1,2-Diacyl-sn-glycerol (dihexadec-9-enoyl, n-C16:1) + ATP -> ADP + H+ + 1,2-dihexadec-9-enoyl-sn-glycerol 3-phosphate in the cytosol. diacylglycerol kinase (n-C16:1) (EC 2.7.1.107), encoded by B8A44_RS06450. MetaNetX MNXR94182.
- 1,2-Diacyl-sn-glycerol (dioctadecanoyl, n-C18:0) + ATP -> ADP + H+ + 1,2-dioctadecanoyl-sn-glycerol 3-phosphate in the cytosol. diacylglycerol kinase (n-C18:0) (EC 2.7.1.107), encoded by B8A44_RS06450. MetaNetX MNXR94183.
- 1,2-Diacyl-sn-glycerol (dioctadec-11-enoyl, n-C18:1) + ATP -> ADP + H+ + 1,2-dioctadec-11-enoyl-sn-glycerol 3-phosphate in the cytosol. diacylglycerol kinase (n-C18:1) (EC 2.7.1.107), encoded by B8A44_RS06450. MetaNetX MNXR94184.
- sn-Glycero-3-phosphocholine + H2O -> Choline + Glycerol 3-phosphate + H+ in the cytosol. Glycerophosphodiester Phosphodiesterase (Glycerophosphocholine) (EC 3.1.4.2, 3.1.4.46), encoded by B8A44_RS03540. Rhea 16064; KEGG R01030; MetaNetX MNXR100410.
- sn-Glycero-3-phosphoethanolamine + H2O -> Ethanolamine + Glycerol 3-phosphate + H+ in the cytosol. Glycerophosphodiester phosphodiesterase (Glycerophosphoethanolamine) (EC 3.1.4.46), encoded by B8A44_RS03540. MetaNetX MNXR2803.
- Glycerophosphoglycerol + H2O -> Glycerol 3-phosphate + Glycerol + H+ in the cytosol. Glycerophosphodiester phosphodiesterase (Glycerophosphoglycerol) (EC 3.1.4.46), encoded by B8A44_RS03540. MetaNetX MNXR69183.
- 1,2-Dianteisoheptadecanoyl-sn-glycerol + ATP -> ADP + H+ + 1,2-dianteisoheptadecanoyl-sn-glycerol 3-phosphate (14-methyl-hexadecanoyl, anteiso-C17) in the cytosol. anteisoheptadecanoyl-Diacylglycerol kinase (EC 2.7.1.107), encoded by B8A44_RS06450. MetaNetX MNXR28711.
- 1,2-Dianteisopentadecanoyl-sn-glycerol + ATP -> ADP + H+ + 1,2-dianteisopentadecanoyl-sn-glycerol 3-phosphate (12-methyl-tetradecanoyl, anteiso-C15) in the cytosol. anteisopentadecanoyl-Diacylglycerol kinase (EC 2.7.1.107), encoded by B8A44_RS06450. MetaNetX MNXR28714.
- 1,2-Diisoheptadecanoyl-sn-glycerol + ATP -> ADP + H+ + 1,2-diisoheptadecanoyl-sn-glycerol 3-phosphate (15-methyl-hexadecanoyl, iso-C17) in the cytosol. isoheptadecanoyl-Diacylglycerol kinase (EC 2.7.1.107), encoded by B8A44_RS06450. MetaNetX MNXR28710.
- 1,2-Diisohexadecanoyl-sn-glycerol + ATP -> ADP + H+ + 1,2-diisohexadecanoyl-sn-glycerol 3-phosphate (14-methyl-pentadecanoyl, iso-C16) in the cytosol. isohexadecanoyl-Diacylglycerol kinase (EC 2.7.1.107), encoded by B8A44_RS06450. MetaNetX MNXR28715.
- 1,2-Diisopentadecanoyl-sn-glycerol + ATP -> ADP + H+ + 1,2-diisopentadecanoyl-sn-glycerol 3-phosphate (13-methyl-tetradecanoyl, iso-C15) in the cytosol. isopentadecanoyl-Diacylglycerol kinase (EC 2.7.1.107), encoded by B8A44_RS06450. MetaNetX MNXR28713.
- 1,2-Diisotetradecanoyl-sn-glycerol + ATP -> ADP + H+ + 1,2-diisotetradecanoyl-sn-glycerol 3-phosphate (12-methyl-tridecanoyl, iso-C14) in the cytosol. isotetradecanoyl-Diacylglycerol kinase (EC 2.7.1.107), encoded by B8A44_RS06450. MetaNetX MNXR28712.

Subsystem: Glycerophospholipid metabolism